One subsystem of Skeletal Muscle ['T3(81438)'] (ACabbia/tissueModels-distance), a genome-scale metabolic model of an organism or community that the file does not name: 4 reactions and 9 genes.
The model file names no subsystems; reactions are grouped by the subsystem or pathway that their identifiers have in BiGG, VMH, KEGG or MetaCyc, so a group may be only a fragment of its pathway.

- glycolate + dioxygen → glyoxylate + hydrogen peroxide in the peroxisome. Glycolate oxidase, peroxisome (EC 1.1.3.15), encoded by HGNC:4809 or HGNC:4810.
- H+ + 3-hydroxypyruvate → CO2 + glycolaldehyde in the cytoplasm. hydroxypyruvate decarboxylase (EC 4.1.1.40), no gene assigned.
- glyoxylate + H2O + NAD(1-) → 2 H+ + NADH(2-) + oxalate(2-) in the cytoplasm. glyoxylate oxidase, encoded by HGNC:19708 or HGNC:21481 or HGNC:28335 or HGNC:30866 or (HGNC:6535 and HGNC:6541) or HGNC:6535 or HGNC:6541 or HGNC:6544.
- H+ + 3-hydroxypyruvate + NADH(2-) → glycerate + NAD(1-) in the cytoplasm. hydroxypyruvate reductase (NADH), encoded by HGNC:19708 or HGNC:21481 or HGNC:28335 or (HGNC:6535 and HGNC:6541) or HGNC:6535 or HGNC:6541 or HGNC:6544.

Genes: HGNC:19708, HGNC:21481, HGNC:28335, HGNC:30866, HGNC:6535, HGNC:6541, HGNC:6544, HGNC:4809, HGNC:4810

Subsystem: Glyoxylate and dicarboxylate metabolism